KBase model GCF_001189495.1: Cofactor and Prosthetic Group Biosynthesis
Organism: Eubacterium sulci ATCC 35585
8 reactions and 7 genes.
The model file names no subsystems; reactions are grouped by the subsystem or pathway that their identifiers have in BiGG, VMH, KEGG or MetaCyc, so a group may be only a fragment of its pathway.

reaction | equation | compartment | EC | gene rule | PMID
2C-methyl-D-erythritol 2,4 cyclodiphosphate dehydratase | NADH + H+ + 2-C-methyl-D-erythritol2-4-cyclodiphosphate => H2O + NAD + 1-Hydroxy-2-methyl-2-butenyl 4-diphosphate | cytosol | - | ADJ67_RS05760 | -
thiazole phosphate synthesis | ATP + L-Tyrosine + L-Cysteine + 1-deoxy-D-xylulose5-phosphate => H2O + CO2 + PPi + AMP + L-Alanine + 2 H+ + 4-Methyl-5--2-phosphoethyl-thiazole + 4-Hydroxy-benzylalcohol | cytosol | - | ADJ67_RS04295 and ADJ67_RS02410 and ADJ67_RS05580 and ADJ67_RS02415 and ADJ67_RS02405 | -
Cobalt-precorrin-2 C(20)-methyltransferase | S-Adenosyl-L-methionine + 2 H+ + Cobalt-precorrin 2 <=> S-Adenosyl-homocysteine + Cobalt-precorrin 3 | cytosol | 2.1.1.151 | ADJ67_RS00415 | -
protoporphyrinogen oxidase (anaerobic) | 3 Fumarate + ProtoporphyrinogenIX => 3 Succinate + Protoporphyrin | cytosol | 1.3.3.4 | - | -
4-amino-2-methyl-5-phosphomethylpyrimidine synthetase | H2O + NAD + AIR => NADH + 2 Formate + 4 H+ + 4-Amino-5-phosphomethyl-2-methylpyrimidine | cytosol | - | - | -
S-adenosylmethione:2-demethylmenaquinone methyltransferase | S-Adenosyl-L-methionine + 2-Demethylmenaquinone 8 => S-Adenosyl-homocysteine + H+ + Menaquinone 8 | cytosol | - | - | -
2-Octaprenyl-3-methyl-6-methoxy-1,4-benzoquinol hydroxylase (anaerobic) | 3 H2O + 2 ATP + NAD + 2-Octaprenyl3-methyl-6-methoxy- 1,4-benzoquinol => NADH + 2 ADP + 2 Phosphate + 3 H+ + 2-Octaprenyl-3-methyl-5-hydroxy-6-methoxy-1,4-benzoquinol | cytosol | - | - | -
2-octaprenyl-6-methoxyphenol hydroxylase (anaerobic) | 3 H2O + 2 ATP + NAD + 2-Octaprenyl-6-methoxyphenol => NADH + 2 ADP + 2 Phosphate + 3 H+ + 2-Octaprenyl-6-methoxy-1,4-benzoquinol | cytosol | - | - | -